One subsystem of AGORA2 Staphylococcus aureus subsp aureus C160, a genome-scale metabolic model of Staphylococcus aureus subsp aureus C160, version 2.01: 7 reactions and 9 genes.

- Formate + NAD+ -> CO2 + NADH in the cytosol. Formate Dehydrogenase (EC 1.2.1.2), encoded by SFAG_RS06360 or SFAG_RS08965 or SFAG_RS06215.
- CO2 + glycolaldehyde -> H+ + 3-hydroxypyruvate in the cytosol. Glycoaldehyde:CO2 ligase (EC 4.1.1.40), no gene assigned.
- Oxidized ferredoxin + 2 L-glutamate <-> 2-Oxoglutarate + Reduced ferredoxin + L-glutamine in the cytosol. glu-L[c]:ferredoxin oxidoreductase (transaminating) (EC 1.4.7.1), encoded by SFAG_RS07120.
- glyoxylate + H2O + NAD+ -> 2 H+ + NADH + oxalate(2-) in the cytosol. Glyoxylate Oxidase, encoded by SFAG_RS18720 or SFAG_RS17675.
- glyoxylate + H+ + NADH -> glycolate + NAD+ in the cytosol. Glycolate dehydrogenase (NAD) (EC 1.1.1.26), encoded by (SFAG_RS12320 or SFAG_RS06335) and (SFAG_RS12320 or SFAG_RS06335).
- glyoxylate + H+ + NADPH -> glycolate + NADP+ in the cytosol. Glycolate Dehydrogenase (NADP) (EC 1.1.1.79), encoded by (SFAG_RS12320 or SFAG_RS06335) and (SFAG_RS06335 or SFAG_RS12320).
- 2-phosphonatoglycolate(3-) + H2O -> glycolate + phosphate in the cytosol. Phosphoglycolate Phosphatase (EC 3.1.3.18), encoded by SFAG_RS06415.

Subsystem: Glyoxylate and dicarboxylate metabolism